bin_006 (David-Lee86/min-com-choc): ppGpp biosynthesis
Organism: an organism or community that the file does not name
6 reactions and 14 genes.

1. GDP diphosphokinase (GDPPYPHOSKIN-RXN)
   ATP + GDP => AMP + ppGpp + H+  (cytosol)
   Genes: (bin_006_contig44_77565_77894_+) or (bin_006_contig61_77190_78719_-) or (bin_006_contig44_75974_77473_+) or (bin_006_contig61_78773_79306_-) or (bin_006_contig44_77980_78207_+)

2. guanosine-3',5'-bis(diphosphate) 3'-diphosphatase (PPGPPSYN-RXN)
   ppGpp + H2O => diphosphate + GDP  (cytosol)
   Genes: (bin_006_contig44_77565_77894_+) or (bin_006_contig61_77190_78719_-) or (bin_006_contig44_75974_77473_+) or (bin_006_contig61_78773_79306_-) or (bin_006_contig44_77980_78207_+)

3. ATP:GTP 3'-pyrophosphotransferase (GTPPYPHOSKIN-RXN)
   ATP + GTP => pppGpp + AMP + H+  (cytosol)
   Genes: (bin_006_contig44_77565_77894_+) or (bin_006_contig61_77190_78719_-) or (bin_006_contig44_75974_77473_+) or (bin_006_contig61_78773_79306_-) or (bin_006_contig44_77980_78207_+)

4. guanosine-3',5'-bis(diphosphate) 3'-diphosphatase (RXN0-6427)
   pppGpp + H2O => GTP + diphosphate  (cytosol)
   Genes: (bin_006_contig44_77565_77894_+) or (bin_006_contig61_77190_78719_-) or (bin_006_contig44_75974_77473_+) or (bin_006_contig61_78773_79306_-) or (bin_006_contig44_77980_78207_+)

5. Guanosine 3'-diphosphate 5'-triphosphate 5'-phosphohydrolase (PPPGPPHYDRO-RXN)
   H2O + pppGpp => H+ + phosphate + ppGpp  (cytosol)
   Genes: (bin_006_contig16_156612_157322_+) or (bin_006_contig52_82328_82873_+) or (bin_006_contig13_7288_8355_-) or (bin_006_contig1_1228_1473_-) or (bin_006_contig1_774_1211_-) or (bin_006_contig52_83073_83816_+) or (bin_006_contig16_157399_157635_+) or (bin_006_contig13_6872_7069_-)

6. ATP:nucleoside-diphosphate phosphatransferase (GDPKIN-RXN)
   ATP + GDP => ADP + GTP  (cytosol)
   Genes: bin_006_contig52_112434_112865_-

Genes: bin_006_contig44_77565_77894_+, bin_006_contig61_77190_78719_-, bin_006_contig44_75974_77473_+, bin_006_contig61_78773_79306_-, bin_006_contig44_77980_78207_+, bin_006_contig52_112434_112865_-, bin_006_contig16_156612_157322_+, bin_006_contig52_82328_82873_+, bin_006_contig13_7288_8355_-, bin_006_contig1_1228_1473_-, bin_006_contig1_774_1211_-, bin_006_contig52_83073_83816_+, bin_006_contig16_157399_157635_+, bin_006_contig13_6872_7069_-